Fatty acid synthesis in an organism or community that the file does not name
Subsystem of SRR9222208.asm1 (Gibbons-Lab/2021_microbiome_course_data), a genome-scale metabolic model of an organism or community that the file does not name. It holds 4 reactions and 7 genes.
The model file names no subsystems; reactions are grouped by the subsystem or pathway that their identifiers have in BiGG, VMH, KEGG or MetaCyc, so a group may be only a fragment of its pathway.

reaction | equation | compartment | EC | gene rule | PMID
FASC141ACP: Fatty acid biosynthesis (n-C14:1) | Dodecanoyl-ACP (n-C12:0ACP) + 2 H+ + Malonyl-[acyl-carrier protein] + Nicotinamide adenine dinucleotide phosphate - reduced → Acyl carrier protein + CO2 + H2O + Nicotinamide adenine dinucleotide phosphate + Cis-tetradec-7-enoyl-[acyl-carrier protein] (n-C14:1) | cytosol | - | (k141_1216_133 and k141_1216_135 and k141_1216_136 and k141_1216_138) or (k141_1216_133 and k141_1216_136 and k141_1216_138 and k141_1438_48) | -
KAS13: B-ketoacyl synthetase (octadecanoate) | Acetyl-CoA + 23 H+ + 8 Malonyl CoA + 16 Nicotinamide adenine dinucleotide phosphate - reduced → 8 CO2 + 9 Coenzyme A + 7 H2O + 16 Nicotinamide adenine dinucleotide phosphate + Octadecanoate (n-C18:0) | cytosol | 2.3.1.41 | (k141_1216_131 and k141_1216_135 and k141_1216_136 and k141_1216_138) or (k141_1216_131 and k141_1216_135 and k141_1216_136 and k141_747_2) | -
KAS17: B-ketoacyl synthetase (n-C18:1) | Acetyl-CoA + 22 H+ + 8 Malonyl CoA + 15 Nicotinamide adenine dinucleotide phosphate - reduced → 8 CO2 + 9 Coenzyme A + 7 H2O + 15 Nicotinamide adenine dinucleotide phosphate + Octadecenoate (n-C18:1) | cytosol | - | (k141_1216_131 and k141_1216_135 and k141_1216_136 and k141_1216_138) or (k141_1216_131 and k141_1216_135 and k141_1216_136 and k141_747_2) | -
KAS7: B-ketoacyl synthetase (n-C16:1) | Acetyl-CoA + 19 H+ + 7 Malonyl CoA + 13 Nicotinamide adenine dinucleotide phosphate - reduced → 7 CO2 + 8 Coenzyme A + 6 H2O + Hexadecenoate (n-C16:1) + 13 Nicotinamide adenine dinucleotide phosphate | cytosol | - | (k141_1216_131 and k141_1216_135 and k141_1216_136 and k141_1216_138) or (k141_1216_131 and k141_1216_135 and k141_1216_136 and k141_747_2) | -